Nucleotide interconversion in Escherichia coli KTE160
Subsystem of AGORA2 Escherichia coli KTE160, a genome-scale metabolic model of Escherichia coli KTE160, version 2.01. It holds 86 reactions and 76 genes.

1. 2,3-Cyclic UMP 3-nucleotidohydrolase, EC 3.1.4.16
   2,3-cyclic UMP(1-) + Water => 3-UMP(2-) + proton  (cytosol)
   Genes: WKE_RS01380
   MetaNetX MNXR34

2. 2,3-Cyclic CMP 3-nucleotidohydrolase, EC 3.1.4.16
   2,3-Cyclic CMP + Water => 3-cmp + proton  (cytosol)
   Genes: WKE_RS01380
   MetaNetX MNXR35

3. 2,3-Cyclic AMP 3-nucleotidohydrolase, EC 3.1.4.16
   2,3-Cyclic AMP + Water => 3-AMP(2-) + proton  (cytosol)
   Genes: WKE_RS01380
   MetaNetX MNXR36

4. 2,3-Cyclic GMP 3-nucleotidohydrolase, EC 3.1.4.16
   2,3-Cyclic GMP + Water => 3-GMP + proton  (cytosol)
   Genes: WKE_RS01380
   MetaNetX MNXR37

5. Adenylate Kinase, EC 2.7.4.3
   AMP + ATP <=> 2 ADP  (cytosol)
   Genes: 1169395.3.551_17.peg
   Rhea 12976; KEGG R00127; MetaNetX MNXR95450

6. Adentylate Kinase (GTP), EC 2.7.4.10, 2.7.4.4
   AMP + GTP <=> ADP + GDP  (cytosol)
   Genes: 1169395.3.551_17.peg
   MetaNetX MNXR95452

7. Adenylate Cyclase, EC 4.6.1.1
   ATP => 3,5-cyclic AMP(1-) + Diphosphate  (cytosol)
   Genes: (WP_000281692.1 or WKE_RS07740 or WKE_RS03685) or (WP_000281692.1 or WKE_RS07740 or WKE_RS03685)
   Rhea 15392; KEGG R00089; MetaNetX MNXR95444

8. 3, 5-Cyclic-Nucleotide Phosphodiesterase, EC 3.1.4.17, 3.1.4.53
   3,5-cyclic AMP(1-) + Water => AMP + proton  (cytosol)
   Genes: WKE_RS07855
   Rhea 25280; KEGG R00191; MetaNetX MNXR95886

9. ADPribose Diphosphatase, EC 3.6.1.13
   ADPribose + Water => AMP + 2 proton + alpha-D-Ribose 5-phosphate  (cytosol)
   Genes: WKE_RS07845 or WP_000917117.1
   MetaNetX MNXR95480

10. AMP nucleosidase, EC 3.2.2.4
   AMP + Water => Adenine + alpha-D-Ribose 5-phosphate  (cytosol)
   Genes: WP_001060232.1 or WKE_RS13155
   MetaNetX MNXR68363

11. adenine deaminase, EC 3.5.4.2
   Adenine + Water + proton => Hypoxanthine + Ammonium  (cytosol)
   Genes: WKE_RS04310 or WP_001065677.1
   Rhea 23691; KEGG R01244; MetaNetX MNXR95443

12. hypoxanthine dehydrogenase, EC 1.17.1.4
   Water + Hypoxanthine + Nicotinamide adenine dinucleotide => proton + Nicotinamide adenine dinucleotide - reduced + Xanthine  (cytosol)
   Genes: WKE_RS08830 or WKE_RS08825 or WKE_RS08820
   Rhea 24673; KEGG R01768; MetaNetX MNXR100747

13. Purine-Nucleoside Phosphorylase (Xanthosine), EC 2.4.2.-, 2.4.2.1
   hydrogenphosphate + xanthosine <=> alpha-D-Ribose 1-phosphate + Xanthine  (cytosol)
   Genes: WKE_RS22490 or WKE_RS10820 or (WP_000283878.1 or WP_000224879.1)
   Rhea 27641; KEGG R02297; MetaNetX MNXR103349

14. Purine-Nucleoside Phosphorylase (Adenosine), EC 2.4.2.1
   Adenosine + hydrogenphosphate <=> Adenine + alpha-D-Ribose 1-phosphate  (cytosol)
   Genes: WKE_RS22490 or WKE_RS10820 or (WP_000283878.1 or WP_000224879.1)
   Rhea 27645; KEGG R01561; MetaNetX MNXR103343

15. Ap4A hydrolase, EC 3.6.1.41
   P(1),P(4)-bis(5-adenosyl) tetraphosphate(4-) + Water => 2 ADP + 2 proton  (cytosol)
   Genes: WKE_RS22160
   MetaNetX MNXR734

16. 3, 5-Bisphosphate Nucleotidase, EC 3.1.3.7, 3.1.3.97
   Water + adenosine 3,5-bismonophosphate(4-) => AMP + hydrogenphosphate  (cytosol)
   Genes: WKE_RS01375
   Rhea 10043; KEGG R00188; MetaNetX MNXR96321

17. 3,5-Cyclic-nucleotide 5-nucleotidohydrolase
   3,5-Cyclic nucleotide + Water <=> Nucleoside 5-phosphate  (cytosol)
   Genes: WKE_RS07855

18. ATPcytidine 5-Phosphotransferase, EC 2.7.1.213, 2.7.1.48
   ATP + Cytidine => ADP + CMP + proton  (cytosol)
   Genes: WKE_RS12485 or WP_001295424.1 or (WP_000808349.1 or WKE_RS09180)
   Rhea 24677; KEGG R00513; MetaNetX MNXR97041

19. cytidine kinase (GTP), EC 2.7.1.213, 2.7.1.48
   Cytidine + GTP => CMP + GDP + proton  (cytosol)
   Genes: WKE_RS12485 or WP_001295424.1 or (WKE_RS09180 or WP_000808349.1)
   Rhea 28165; KEGG R00517; MetaNetX MNXR97042

20. Cytidylate Kinase (CMP), EC 2.7.4.14, 2.7.4.25
   ATP + CMP <=> ADP + CDP  (cytosol)
   Genes: WP_000125016.1 or WKE_RS18215
   Rhea 11603; KEGG R00512; MetaNetX MNXR97047

21. adenylate kinase (CTP)
   AMP + CTP <=> ADP + CDP  (cytosol)
   Genes: 1169395.3.551_17.peg

22. Nucleoside-Diphosphate Kinase (ATP:CDP), EC 2.7.4.6
   ATP + CDP <=> ADP + CTP  (cytosol)
   Genes: WKE_RS10345 or WP_000963841.1
   Rhea 25240; KEGG R00570; MetaNetX MNXR101936

23. dCTP deaminase, EC 3.5.4.13
   CTP + Water + proton => Ammonium + UTP  (cytosol)
   Genes: WKE_RS12490 or WP_001234777.1
   MetaNetX MNXR82167

24. CTP Synthase (NH3), EC 6.3.4.2
   ATP + Ammonium + UTP => ADP + CTP + 2 proton + hydrogenphosphate  (cytosol)
   Genes: WKE_RS09285 or (WP_000207680.1 or WKE_RS07080)
   Rhea 16600; KEGG R00571; MetaNetX MNXR96944

25. ribonucleoside-triphosphate reductase (CTP), EC 1.17.4.2
   CTP + Reduced thioredoxin => dCTP + Water + Oxidized thioredoxin  (cytosol)
   Genes: WKE_RS01275
   KEGG R02022; MetaNetX MNXR104076

26. adenylate kinase (dCTP)
   AMP + dCTP <=> ADP + dCDP  (cytosol)
   Genes: 1169395.3.551_17.peg

27. Cytidylate Kinase (dCMP), EC 2.7.4.13, 2.7.4.14, 2.7.4.25
   ATP + dCMP <=> ADP + dCDP  (cytosol)
   Genes: WKE_RS18215 or WP_000125016.1
   Rhea 25097; KEGG R01665; MetaNetX MNXR97053

28. Nucleoside-Diphosphate Kinase (ATP:dCDP), EC 2.7.4.6
   ATP + dCDP <=> ADP + dCTP  (cytosol)
   Genes: WKE_RS10345 or WP_000963841.1
   Rhea 27681; KEGG R02326; MetaNetX MNXR101939

29. dCTP deaminase, EC 3.5.4.13
   dCTP + Water + proton => dUTP + Ammonium  (cytosol)
   Genes: WKE_RS12490 or WP_001234777.1
   Rhea 22683; KEGG R02325; MetaNetX MNXR97201

30. adenylate kinase (dUTP)
   AMP + dUTP <=> ADP + dUDP  (cytosol)
   Genes: 1169395.3.551_17.peg

31. Nucleoside-Diphosphate Kinase (ATP:dUDP), EC 2.7.4.6
   ATP + dUDP <=> ADP + dUTP  (cytosol)
   Genes: WKE_RS10345 or WP_000963841.1
   Rhea 28585; KEGG R02331; MetaNetX MNXR101938

32. ATP:dUMP Phosphotransferase, EC 3.2.1.18
   ATP + dUMP <=> ADP + dUDP  (cytosol)
   Genes: WKE_RS02000 or WP_001295237.1 or WKE_RS04525
   MetaNetX MNXR70065

33. UTPcytidine 5-phosphotransferase, EC 2.7.1.48
   Cytidine + UTP => CMP + proton + UDP  (cytosol)
   Genes: WKE_RS12485 or WP_001295424.1 or (WKE_RS09180 or WP_000808349.1)
   MetaNetX MNXR73672

34. Nucleoside-Diphosphate Kinase (ATP:UDP), EC 2.7.4.6
   ATP + UDP <=> ADP + UTP  (cytosol)
   Genes: 1169395.3.2663_16.peg
   Rhea 25101; KEGG R00156; MetaNetX MNXR101935

35. ribonucleoside-triphosphate reductase (UTP), EC 1.17.4.2
   Reduced thioredoxin + UTP => dUTP + Water + Oxidized thioredoxin  (cytosol)
   Genes: WKE_RS01275
   KEGG R02023; MetaNetX MNXR104079

36. Uridine triphosphate:AMP phosphotransferase, EC 2.7.4.10
   AMP + UTP <=> ADP + UDP  (cytosol)
   Genes: 1169395.3.551_17.peg
   MetaNetX MNXR73615

37. Ribonucleoside-Diphosphate Reductase (CDP), EC 1.17.4.1
   CDP + Reduced thioredoxin => dCDP + Water + Oxidized thioredoxin  (cytosol)
   Genes: WKE_RS11590 or (WKE_RS09800 and WKE_RS09805 and WKE_RS09795) or WKE_RS11595
   KEGG R02024; MetaNetX MNXR104064

38. Deoxyguanylate Kinase (dGMP:ATP), EC 2.7.4.12, 2.7.4.13, 2.7.4.8
   ATP + dGMP <=> ADP + dGDP  (cytosol)
   Genes: (WKE_RS04525 or WKE_RS02000 or WP_001295237.1) or (WKE_RS04525 or WKE_RS02000 or WP_001295237.1)
   Rhea 12700; KEGG R02090; MetaNetX MNXR97320

39. adenylate kinase (dGTP)
   AMP + dGTP <=> ADP + dGDP  (cytosol)
   Genes: 1169395.3.551_17.peg

40. Nucleoside-Diphosphate Kinase (ATP:dGDP), EC 2.7.4.6
   ATP + dGDP <=> ADP + dGTP  (cytosol)
   Genes: WKE_RS10345 or WP_000963841.1
   Rhea 27693; KEGG R01857; MetaNetX MNXR96118

41. Nucleoside triphosphate tripolyhydrolase, EC 3.1.5.1
   dGTP + Water => Deoxyguanosine + triphosphate(5-)  (cytosol)
   Genes: WP_000057086.1
   MetaNetX MNXR69563

42. adenylate kinase (Inorganic triphosphate), EC 2.7.4.3
   AMP + triphosphate(5-) <=> ADP + Diphosphate  (cytosol)
   Genes: WP_001313630.1 or WKE_RS20300
   MetaNetX MNXR480

43. Deoxyuridine Kinase (ATP:Deoxyuridine), EC 2.7.1.145, 2.7.1.21
   ATP + Deoxyuridine => ADP + dUMP + proton  (cytosol)
   Genes: (WP_000068076.1 or WKE_RS16635) or WP_001173653.1
   Rhea 28209; KEGG R02099; MetaNetX MNXR97817

44. Thymidylate Synthase, EC 2.1.1.45
   dUMP + 5,10-Methylenetetrahydrofolate => 7,8-Dihydrofolate + dTMP  (cytosol)
   Genes: 1169395.3.2960_20.peg
   KEGG R02101; MetaNetX MNXR104889

45. DTMP Kinase, EC 2.7.4.12, 2.7.4.13, 2.7.4.9
   ATP + dTMP => ADP + dTDP  (cytosol)
   Genes: WKE_RS17350 or WP_001257013.1
   Rhea 13520; KEGG R02094; MetaNetX MNXR97804

46. adenylate kinase (dTTP)
   AMP + dTTP <=> ADP + dTDP  (cytosol)
   Genes: 1169395.3.551_17.peg

47. Nucleoside-Diphosphate Kinase (ATP:dTDP), EC 2.7.4.6
   ATP + dTDP <=> ADP + dTTP  (cytosol)
   Genes: WKE_RS10345 or WP_000963841.1
   Rhea 27685; KEGG R02093; MetaNetX MNXR101937

48. Deoxyuridine Phosphorylase, EC 2.4.2.1, 2.4.2.2, 2.4.2.3, 2.4.2.4
   Deoxyuridine + hydrogenphosphate <=> 2-Deoxy-D-ribose 1-phosphate + uracil  (cytosol)
   Genes: WKE_RS22490 or (WP_000283878.1 or WP_000224879.1)
   Rhea 22827; KEGG R02484; MetaNetX MNXR97818

49. guanosine-5-triphosphate,3-diphosphate diphosphatase, EC 3.6.1.40
   Guanosine 3-diphosphate 5-triphosphate + Water => proton + hydrogenphosphate + Guanosine 3,5-bis(diphosphate)  (cytosol)
   Genes: WP_001546323.1 or WKE_RS03820
   MetaNetX MNXR69191

50. guanosine-3,5-bis(diphosphate) 3-diphosphatase, EC 3.1.7.2
   Water + Guanosine 3,5-bis(diphosphate) => GDP + Diphosphate  (cytosol)
   Genes: WKE_RS09275 or WKE_RS04515
   MetaNetX MNXR69771

51. Inosine hydrolase, EC 3.2.2.8
   Water + Inosine => Hypoxanthine + D-ribose  (cytosol)
   Genes: WKE_RS12040 or WKE_RS22270
   MetaNetX MNXR69281

52. Nucleoside-Diphosphate Kinase (ATP:GDP), EC 2.7.4.6
   ATP + GDP <=> ADP + GTP  (cytosol)
   Genes: WKE_RS10345 or WP_000963841.1
   Rhea 27689; KEGG R00330; MetaNetX MNXR96119

53. Nucleoside-Diphosphate Kinase (ATP:DIDP), EC 2.7.4.6
   ATP + dIDP <=> ADP + dITP(4-)  (cytosol)
   Genes: WP_000963841.1
   Rhea 30942; KEGG R03530; MetaNetX MNXR101934

54. ATP:nucleoside-phosphate phosphotransferase
   ATP + Nucleoside phosphate <=> ADP + Nucleoside diphosphate  (cytosol)
   Genes: WP_001295237.1 or WKE_RS02000 or WKE_RS04525

55. 5-Nucleotidase (dAMP), EC 3.1.3.5, 3.1.3.89
   dAMP(2-) + Water => 2-deoxyadenosine + hydrogenphosphate  (cytosol)
   Genes: WKE_RS02910 or WKE_RS02925 or WKE_RS20270 or WKE_RS02920
   Rhea 29374; KEGG R02088; MetaNetX MNXR102036

56. Deoxyadenosine Deaminase, EC 3.5.4.4
   2-deoxyadenosine + Water + proton => Deoxyinosine + Ammonium  (cytosol)
   Genes: WKE_RS15055 or WP_000567511.1
   Rhea 28193; KEGG R02556; MetaNetX MNXR97076

57. 5-Nucleotidase (AMP), EC 3.1.3.5
   AMP + Water => Adenosine + hydrogenphosphate  (cytosol)
   Genes: WKE_RS02920 or WKE_RS20270 or WKE_RS02925 or WKE_RS02910
   Rhea 29378; KEGG R00183; MetaNetX MNXR102037

58. Adenosine Kinase, EC 2.7.1.20, 2.7.1.74
   Adenosine + ATP => ADP + AMP + proton  (cytosol)
   Genes: WP_001269525.1 or WKE_RS21910
   Rhea 20827; KEGG R00185; MetaNetX MNXR95456

59. 5-Nucleotidase (dGMP), EC 3.1.3.5, 3.1.3.89
   dGMP + Water => Deoxyguanosine + hydrogenphosphate  (cytosol)
   Genes: WKE_RS02925 or WKE_RS20270 or WKE_RS02920 or WKE_RS02910
   Rhea 29382; KEGG R01968; MetaNetX MNXR102038

60. 3, 5-Cyclic-Nucleotide Phosphodiesterase, EC 3.1.4.17, 3.1.4.35
   3,5-cyclic GMP(1-) + Water => GMP + proton  (cytosol)
   Genes: WKE_RS07855
   Rhea 16960; KEGG R01234; MetaNetX MNXR100078

61. Guanylate Kinase (GMP:ATP), EC 2.7.4.8
   ATP + GMP <=> ADP + GDP  (cytosol)
   Genes: (WKE_RS04525 or WKE_RS02000 or WP_001295237.1) or (WKE_RS04525 or WP_001295237.1 or WKE_RS02000)
   Rhea 20783; KEGG R00332; MetaNetX MNXR100144

62. guanylate kinase (GMPdATP), EC 2.7.4.8
   dATP + GMP <=> dADP + GDP  (cytosol)
   Genes: WKE_RS04525 or WP_001295237.1 or WKE_RS02000
   MetaNetX MNXR69139

63. adenylate kinase (dATP)
   AMP + dATP <=> ADP + dADP  (cytosol)
   Genes: 1169395.3.551_17.peg

64. Nucleoside-Diphosphate Kinase (ATP:dADP), EC 2.7.4.6
   ATP + dADP <=> ADP + dATP  (cytosol)
   Genes: WKE_RS10345 or WP_000963841.1
   Rhea 27677; KEGG R01137; MetaNetX MNXR101940

65. ATP:AMP Phosphotransferase Ec:2.7.4.11
   ATP + dAMP(2-) <=> ADP + dADP  (cytosol)
   Genes: WKE_RS20300 or WP_001313630.1
   MetaNetX MNXR68634

66. GMP Reductase, EC 1.7.1.7
   GMP + 2 proton + Nicotinamide adenine dinucleotide phosphate - reduced => IMP + Nicotinamide adenine dinucleotide phosphate + Ammonium  (cytosol)
   Genes: 1169395.3.202.peg
   Rhea 17188; KEGG R01134; MetaNetX MNXR100382

67. Adenylosuccinate Synthase, EC 6.3.4.4
   L-aspartate + GTP + IMP => N6-(1,2-Dicarboxyethyl)-AMP + GDP + 2 proton + hydrogenphosphate  (cytosol)
   Genes: 1169395.3.4499.peg
   Rhea 15756; KEGG R01135; MetaNetX MNXR95495

68. IMP Dehydrogenase, EC 1.1.1.205
   Water + IMP + Nicotinamide adenine dinucleotide => proton + Nicotinamide adenine dinucleotide - reduced + Xanthosine 5-phosphate  (cytosol)
   Genes: 1169395.3.2648_19.peg
   Rhea 11711; KEGG R01130; MetaNetX MNXR100830

69. GMP Synthase, EC 6.3.5.2
   ATP + L-glutamine + Water + Xanthosine 5-phosphate => AMP + L-glutamate + GMP + 2 proton + Diphosphate  (cytosol)
   Genes: 1169395.3.2649_17.peg
   Rhea 11683; KEGG R01231; MetaNetX MNXR100384

70. 5-Nucleotidase (GMP), EC 3.1.3.5
   GMP + Water => Guanosine + hydrogenphosphate  (cytosol)
   Genes: WKE_RS02910 or WKE_RS02920 or WKE_RS20270 or WKE_RS02925
   Rhea 27717; KEGG R01227; MetaNetX MNXR100381

71. Guanosine ribohydrolase, EC 3.2.2.1
   Guanosine + Water => Guanine + D-ribose  (cytosol)
   Genes: WKE_RS12040 or WKE_RS22270
   MetaNetX MNXR69180

72. guanosine kinase, EC 2.7.1.73
   ATP + Guanosine => ADP + GMP + proton  (cytosol)
   Genes: WKE_RS20285
   MetaNetX MNXR2817

73. Guanosine Aminohydrolase, EC 3.5.4.15
   Guanosine + Water + proton <=> Ammonium + xanthosine  (cytosol)
   Genes: WKE_RS12675
   KEGG R02145; MetaNetX MNXR105466

74. Xanthosine hydrolase, EC 3.2.2.8
   Water + xanthosine => D-ribose + Xanthine  (cytosol)
   Genes: WKE_RS22270 or WKE_RS12040
   MetaNetX MNXR70077

75. 5-Nucleotidase (XMP), EC 3.1.3.5
   Water + Xanthosine 5-phosphate => hydrogenphosphate + xanthosine  (cytosol)
   Genes: WKE_RS02910 or WKE_RS02925 or WKE_RS20270 or WKE_RS02920
   Rhea 28533; KEGG R02719; MetaNetX MNXR102029

76. Ribonucleoside-Diphosphate Reductase (ADP), EC 1.17.4.1
   ADP + Reduced thioredoxin => dADP + Water + Oxidized thioredoxin  (cytosol)
   Genes: WKE_RS11590 or (WKE_RS09800 and WKE_RS09795 and WKE_RS09805) or WKE_RS11595
   KEGG R02017; MetaNetX MNXR104060

77. Ribonucleoside-Diphosphate Reductase (GDP), EC 1.17.4.1
   GDP + Reduced thioredoxin => dGDP + Water + Oxidized thioredoxin  (cytosol)
   Genes: WKE_RS11590 or (WKE_RS09795 and WKE_RS09805 and WKE_RS09800) or WKE_RS11595
   KEGG R02019; MetaNetX MNXR104062

78. Ribonucleoside-Diphosphate Reductase (UDP), EC 1.17.4.1
   Reduced thioredoxin + UDP => dUDP + Water + Oxidized thioredoxin  (cytosol)
   Genes: WKE_RS11590 or (WKE_RS09800 and WKE_RS09795 and WKE_RS09805) or WKE_RS11595
   KEGG R02018; MetaNetX MNXR104066

79. ribonucleoside-triphosphate reductase (ATP), EC 1.17.4.2
   ATP + Reduced thioredoxin => dATP + Water + Oxidized thioredoxin  (cytosol)
   Genes: WKE_RS01275
   KEGG R02014; MetaNetX MNXR104070

80. ribonucleoside-triphosphate reductase (GTP), EC 1.17.4.2
   GTP + Reduced thioredoxin => dGTP + Water + Oxidized thioredoxin  (cytosol)
   Genes: WKE_RS01275
   KEGG R02020; MetaNetX MNXR104073

81. Sulfate Adenylyltransferase, EC 2.7.7.4
   ATP + proton + sulfate => 5-adenylyl sulfate(2-) + Diphosphate  (cytosol)
   Genes: 1169395.3.2861_9.peg or 1169395.3.2862_10.peg
   KEGG R00529; MetaNetX MNXR104240

82. Adenylyl-Sulfate Kinase, EC 2.7.1.25
   5-adenylyl sulfate(2-) + ATP => ADP + proton + Phosphoadenosine phosphosulfate  (cytosol)
   Genes: 1169395.3.2860.peg
   Rhea 24155; KEGG R00509; MetaNetX MNXR95159

83. Thymidine Kinase (ATP:Thymidine), EC 2.7.1.145, 2.7.1.21
   ATP + Thymidine => ADP + dTMP + proton  (cytosol)
   Genes: (WP_000068076.1 or WKE_RS16635) or WP_001173653.1
   KEGG R01567; MetaNetX MNXR104885

84. UMP Kinase, EC 2.7.4.14, 2.7.4.22, 2.7.4.4
   ATP + UMP <=> ADP + UDP  (cytosol)
   Genes: (WKE_RS20300 or WP_001313630.1) or (WKE_RS04525 or WKE_RS02000 or WP_001295237.1)
   KEGG R00158; MetaNetX MNXR105118

85. ITPcytidine 5-phosphotransferase, EC 2.7.4.14
   Cytidine + ITP(3-) => CMP + proton + IDP(3-)  (cytosol)
   Genes: (WP_000125016.1 or WKE_RS18215) or (WKE_RS09180 or WP_000808349.1)
   MetaNetX MNXR73711

86. Nucleoside-Diphosphate Kinase (ATP:IDP), EC 2.7.4.6
   ATP + IDP(3-) <=> ADP + ITP(3-)  (cytosol)
   Genes: WKE_RS10345 or WP_000963841.1
   Rhea 30350; KEGG R00722; MetaNetX MNXR101941